Cysteine and methionine metabolism - Escherichia coli B REL606
KEGG pathway ebr00270
Organism: Escherichia coli B REL606 (Prokaryotes > Bacteria > Enterobacteria > Escherichia)
Derived from the reference map by orthology, which does not show that the pathway is active here.
Class: Metabolism > Amino acid metabolism

Methionine biosynthesis, aspartate => homoserine => methionine (module M00017, complete in this genome):
(1) L-Aspartate => 4-Phospho-L-aspartate. ATP + L-Aspartate <=> ADP + 4-Phospho-L-aspartate (R00480, EC 2.7.2.4). Catalysed by aspartate kinase: lysC (ECB_03896); bifunctional aspartokinase / homoserine dehydrogenase 1: thrA (ECB_00002); bifunctional aspartokinase / homoserine dehydrogenase 2: metL (ECB_03826).
(2) 4-Phospho-L-aspartate => L-Aspartate 4-semialdehyde. L-Aspartate 4-semialdehyde + Orthophosphate + NADP+ <=> 4-Phospho-L-aspartate + NADPH + H+ (R02291, EC 1.2.1.11). Catalysed by aspartate-semialdehyde dehydrogenase: asd (ECB_03285).
(3) L-Aspartate 4-semialdehyde <=> L-Homoserine. L-Homoserine + NAD+ <=> L-Aspartate 4-semialdehyde + NADH + H+ (R01773, EC 1.1.1.3). Catalysed by bifunctional aspartokinase / homoserine dehydrogenase 1: thrA; bifunctional aspartokinase / homoserine dehydrogenase 2: metL. Alternatively: L-Homoserine + NADP+ <=> L-Aspartate 4-semialdehyde + NADPH + H+ (R01775, EC 1.1.1.3). Catalysed by bifunctional aspartokinase / homoserine dehydrogenase 1: thrA; bifunctional aspartokinase / homoserine dehydrogenase 2: metL.
(4) L-Homoserine <=> O-Succinyl-L-homoserine. Succinyl-CoA + L-Homoserine <=> CoA + O-Succinyl-L-homoserine (R01777, EC 2.3.1.46). Catalysed by homoserine O-succinyltransferase/O-acetyltransferase: metA (ECB_03885).
(5) O-Succinyl-L-homoserine => L-Cystathionine. O-Succinyl-L-homoserine + L-Cysteine <=> L-Cystathionine + Succinate (R03260, EC 2.5.1.48). Catalysed by cystathionine gamma-synthase: metB (ECB_03825).
(6) From the product of step 3: L-Homoserine => O-Phospho-L-homoserine. ATP + L-Homoserine <=> ADP + O-Phospho-L-homoserine (R01771, EC 2.7.1.39). Catalysed by homoserine kinase: thrB (ECB_00003).
(7) O-Phospho-L-homoserine => L-Cystathionine. Reaction R13363. No gene is listed for this step.
(8) L-Cystathionine => L-Homocysteine. L-Cystathionine + H2O <=> L-Homocysteine + Ammonia + Pyruvate (R01286, EC 4.4.1.13). Catalysed by cysteine-S-conjugate beta-lyase: metC (ECB_02881); cysteine-S-conjugate beta-lyase: malY (ECB_01591).
(9) L-Homocysteine => L-Methionine. 5-Methyltetrahydrofolate + L-Homocysteine <=> Tetrahydrofolate + L-Methionine (R00946, EC 2.1.1.13). Catalysed by 5-methyltetrahydrofolate--homocysteine methyltransferase: metH (ECB_03891). Alternatively: 5-Methyltetrahydropteroyltri-L-glutamate + L-Homocysteine <=> Tetrahydropteroyltri-L-glutamate + L-Methionine (R04405, EC 2.1.1.14). Catalysed by 5-methyltetrahydropteroyltriglutamate--homocysteine methyltransferase: metE (ECB_03708).

Cysteine biosynthesis, serine => cysteine (module M00021, complete in this genome):
(1) L-Serine <=> O-Acetyl-L-serine. L-Serine + Acetyl-CoA <=> O-Acetyl-L-serine + CoA (R00586, EC 2.3.1.30). Catalysed by serine O-acetyltransferase: cysE (ECB_03465).
(2) O-Acetyl-L-serine + Hydrogen sulfide => L-Cysteine. O-Acetyl-L-serine + Hydrogen sulfide <=> L-Cysteine + Acetate (R00897, EC 2.5.1.47). Catalysed by cysteine synthase: cysK (ECB_02314).

Cysteine biosynthesis, methionine => cysteine (module M00609, partly present):
(1) L-Methionine => S-Adenosyl-L-methionine. Orthophosphate + Diphosphate + S-Adenosyl-L-methionine <=> ATP + L-Methionine + H2O (R00177, EC 2.5.1.6). Catalysed by S-adenosylmethionine synthetase: metK (ECB_02772).
(2) S-Adenosyl-L-methionine => S-Adenosyl-L-homocysteine. Reaction R10404. No gene is listed for this step.
(3) S-Adenosyl-L-homocysteine => S-Ribosyl-L-homocysteine. S-Adenosyl-L-homocysteine + H2O <=> S-Ribosyl-L-homocysteine + Adenine (R00194, EC 3.2.2.9). Catalysed by adenosylhomocysteine nucleosidase: pfs (ECB_00158).
(4) S-Ribosyl-L-homocysteine => L-Homocysteine. S-Ribosyl-L-homocysteine <=> (S)-4,5-Dihydroxypentane-2,3-dione + L-Homocysteine (R01291, EC 4.4.1.21). Catalysed by S-ribosylhomocysteine lyase: ygaG (ECB_02542).
(5) L-Homocysteine => L-Cystathionine. Reaction R10305. No gene is listed for this step.
(6) L-Cystathionine <=> L-Cysteine. Reaction R01001. No gene is listed for this step.

Further reactions:
  S-Adenosyl-L-methionine => S-Adenosylmethioninamine. S-Adenosyl-L-methionine + H+ <=> S-Adenosylmethioninamine + CO2 (R00178, EC 4.1.1.50). Catalysed by S-adenosylmethionine decarboxylase: speD (ECB_00119).
  S-Adenosylmethioninamine => 5'-Methylthioadenosine. S-Adenosylmethioninamine + Putrescine <=> 5'-Methylthioadenosine + Spermidine (R01920, EC 2.5.1.16). Catalysed by spermidine synthase: speE (ECB_00120).
  5'-Methylthioadenosine => 5-Methylthio-D-ribose. 5'-Methylthioadenosine + H2O <=> Adenine + 5-Methylthio-D-ribose (R01401, EC 3.2.2.9). Catalysed by adenosylhomocysteine nucleosidase: pfs.
  5'-Methylthioadenosine => S-Methyl-5-thio-D-ribose 1-phosphate. 5'-Methylthioadenosine + Orthophosphate <=> Adenine + S-Methyl-5-thio-D-ribose 1-phosphate (R01402, EC 2.4.2.28). Catalysed by purine-nucleoside/S-methyl-5'-thioadenosine phosphorylase / adenosine deaminase: yfiH (ECB_02483).
  4-Methylthio-2-oxobutanoic acid => L-Methionine. 4-Methylthio-2-oxobutanoic acid + L-Glutamate <=> L-Methionine + 2-Oxoglutarate (R07396, EC 2.6.1.57). Catalysed by aromatic-amino-acid transaminase: tyrB (ECB_03926).
  L-Homoserine => O-Acetyl-L-homoserine. Acetyl-CoA + L-Homoserine <=> CoA + O-Acetyl-L-homoserine (R01776, EC 2.3.1.31). Catalysed by homoserine O-succinyltransferase/O-acetyltransferase: metA.
  O-Acetyl-L-homoserine => L-Homocysteine. O-Acetyl-L-homoserine + Thiosulfate + Thioredoxin + H+ <=> L-Homocysteine + Sulfite + Thioredoxin disulfide + Acetate (R02026). Catalysed by cystathionine gamma-synthase: metB.
  O-Acetyl-L-homoserine => L-Cystathionine. O-Acetyl-L-homoserine + L-Cysteine <=> L-Cystathionine + Acetate (R03217, EC 2.5.1.48). Catalysed by cystathionine gamma-synthase: metB.
  O-Succinyl-L-homoserine => 2-Oxobutanoate. O-Succinyl-L-homoserine + H2O <=> 2-Oxobutanoate + Succinate + Ammonia (R00999, EC 2.5.1.48). Catalysed by cystathionine gamma-synthase: metB.
  2-Oxobutanoate <=> (S)-2-Aminobutanoate. (S)-2-Aminobutanoate + 2-Oxoglutarate <=> 2-Oxobutanoate + L-Glutamate (R10991, EC 2.6.1.42). Catalysed by branched-chain amino acid aminotransferase: ilvE (ECB_03648).
  (S)-2-Aminobutanoate => gamma-L-Glutamyl-L-2-aminobutyrate. ATP + L-Glutamate + (S)-2-Aminobutanoate <=> ADP + Orthophosphate + gamma-L-Glutamyl-L-2-aminobutyrate (R10993, EC 6.3.2.2). Catalysed by glutamate---cysteine ligase: gshA (ECB_02543).
  O-Succinyl-L-homoserine => L-Homocysteine. O-Succinyl-L-homoserine + Hydrogen sulfide <=> L-Homocysteine + Succinate (R01288, EC 2.5.1.48). Catalysed by cystathionine gamma-synthase: metB.
  L-Cysteine <=> Pyruvate. L-Cysteine + H2O <=> Hydrogen sulfide + Pyruvate + Ammonia (R00782, EC 4.4.1.13). Catalysed by cysteine-S-conjugate beta-lyase: metC; cysteine-S-conjugate beta-lyase: malY.
  3-Sulfino-L-alanine => 3-Sulfinylpyruvate. 3-Sulfino-L-alanine + 2-Oxoglutarate <=> 3-Sulfinylpyruvate + L-Glutamate (R02619, EC 2.6.1.1). Catalysed by aspartate aminotransferase: aspC (ECB_00932).
  Mercaptopyruvate => Pyruvate. Mercaptopyruvate + Thioredoxin <=> Hydrogen sulfide + Pyruvate + Thioredoxin disulfide (R03105, EC 2.8.1.2). Catalysed by thiosulfate/3-mercaptopyruvate sulfurtransferase: sseA (ECB_02413).
  L-Cysteine <=> Mercaptopyruvate. L-Cysteine + 2-Oxoglutarate <=> Mercaptopyruvate + Glutamate (R00896, EC 2.6.1.1). Catalysed by aspartate aminotransferase: aspC.
  L-Cysteate <=> 3-Sulfopyruvate. L-Cysteate + 2-Oxoglutarate <=> 3-Sulfopyruvate + L-Glutamate (R02433, EC 2.6.1.1). Catalysed by aspartate aminotransferase: aspC.
  L-Cysteine <=> D-Cysteine (R00903, EC 5.1.1.10). Catalysed by amino-acid racemase: ygeA (ECB_02688).
  L-Cystine => Thiocysteine. L-Cystine + H2O <=> Pyruvate + Ammonia + Thiocysteine (R02408, EC 4.4.1.13). Catalysed by cysteine-S-conjugate beta-lyase: metC; cysteine-S-conjugate beta-lyase: malY.
  L-Serine => Dehydroalanine. L-Serine <=> Dehydroalanine + H2O (R00590, EC 4.3.1.17). Catalysed by L-serine dehydratase: sdaA (ECB_01784), sdaB (ECB_02642), tdcG (ECB_02979).
  O-Phospho-L-serine <=> 3-Phosphonooxypyruvate. O-Phospho-L-serine + 2-Oxoglutarate <=> 3-Phosphonooxypyruvate + L-Glutamate (R04173, EC 2.6.1.52). Catalysed by phosphoserine aminotransferase: serC (ECB_00911).
  3-Phosphonooxypyruvate <=> 3-Phospho-D-glycerate. 3-Phospho-D-glycerate + NAD+ <=> 3-Phosphonooxypyruvate + NADH + H+ (R01513, EC 1.1.1.95). Catalysed by D-3-phosphoglycerate dehydrogenase / 2-oxoglutarate reductase: serA (ECB_02744).
  O-Phospho-L-serine => L-Cysteine. O-Phospho-L-serine + Hydrogen sulfide <=> L-Cysteine + Orthophosphate (R07274, EC 2.5.1.47). Catalysed by cysteine synthase: cysK.
  O-Acetyl-L-serine => S-Sulfo-L-cysteine. O-Acetyl-L-serine + Thiosulfate <=> S-Sulfo-L-cysteine + Acetate (R03132, EC 2.5.1.144). Catalysed by S-sulfo-L-cysteine synthase (O-acetyl-L-serine-dependent): cysM (ECB_02321).
  L-Methionine S-oxide => L-Methionine. L-Methionine + Thioredoxin disulfide + H2O <=> L-Methionine S-oxide + Thioredoxin (R02025, EC 1.8.4.14). Catalysed by L-methionine (R)-S-oxide reductase: yebR (ECB_01803).
  (2R)-3-Sulfolactate <=> 3-Sulfopyruvate. (2R)-3-Sulfolactate + NAD+ <=> 3-Sulfopyruvate + NADH + H+ (R07136, EC 1.1.1.37). Catalysed by malate dehydrogenase: mdh (ECB_03096).

Modules complete in this genome:
  Cysteine biosynthesis, serine => cysteine (M00021)
  Methionine biosynthesis, aspartate => homoserine => methionine (M00017)
